A KEGG organism pathway
Organism: Acetobacter pasteurianus IFO 3283-26 (Prokaryotes > Bacteria > Alphaproteobacteria > Acetobacter)
Genes are placed on KEGG's reference pathway by orthology. The organism may not use every step.
Only part of this genome's gene assignments is listed here.

Reactions
  5-Hydroxy-L-tryptophan => Serotonin. 5-Hydroxy-L-tryptophan <=> Serotonin + CO2 (R02701, EC 4.1.1.28). Catalysed by aromatic-L-amino-acid/L-tryptophan decarboxylase: APA26_11090.
  L-Tryptophan => Tryptamine. L-Tryptophan <=> Tryptamine + CO2 (R00685, EC 4.1.1.105, 4.1.1.28). Catalysed by aromatic-L-amino-acid/L-tryptophan decarboxylase: APA26_11090.
  3-Hydroxyanthranilate => Cinnavalininate. 2 3-Hydroxyanthranilate + 4 Oxygen <=> Cinnavalininate + 2 Superoxide + 2 Hydrogen peroxide + 2 H+ (R02670, EC 1.11.1.6). Catalysed by catalase: APA26_13180.
  Indole-3-acetaldehyde => Indole-3-acetate. Indole-3-acetaldehyde + NAD+ + H2O <=> Indole-3-acetate + NADH + H+ (R02678, EC 1.2.1.3). Catalysed by aldehyde dehydrogenase (NAD+): APA26_20430.
  3-Indoleacetonitrile => Indole-3-acetate. 3-Indoleacetonitrile + 2 H2O <=> Indole-3-acetate + Ammonia (R03093, EC 3.5.5.1). Catalysed by nitrilase: APA26_41660.
  2-Oxoadipate => Glutaryl-CoA. 2-Oxoadipate + CoA + NAD+ <=> Glutaryl-CoA + CO2 + NADH + H+ (R01933, EC 1.2.1.-). Catalysed by dihydrolipoyl dehydrogenase: APA26_07680, APA26_12150; 2-oxoglutarate dehydrogenase E2 component (dihydrolipoamide succinyltransferase): APA26_07670.
  5-Hydroxykynurenine => 5-Hydroxykynurenamine. 5-Hydroxykynurenamine + CO2 <=> 5-Hydroxykynurenine (R04909, EC 4.1.1.28). Catalysed by aromatic-L-amino-acid/L-tryptophan decarboxylase: APA26_11090.
  5-Hydroxyindoleacetaldehyde => 5-Hydroxyindoleacetate. 5-Hydroxyindoleacetaldehyde + NAD+ + H2O <=> 5-Hydroxyindoleacetate + H+ + NADH (R04903, EC 1.2.1.3). Catalysed by aldehyde dehydrogenase (NAD+): APA26_20430.

Name of this pathway: Tryptophan metabolism - Acetobacter pasteurianus IFO 3283-26
KEGG pathway apx00380
Class: Metabolism > Amino acid metabolism
